The Consensus Genome-Scale Metabolic Model of Yeast (SysBioChalmers/MESBcourse): Folate biosynthesis
Organism: an organism or community that the file does not name
12 reactions and 9 genes.

- chorismate + L-glutamine → 4-amino-4-deoxychorismate + L-glutamate in the cytoplasm. 4-amino-4-deoxychorismate synthase (EC 2.6.1.85), encoded by COBRAProtein754 [ABZ1].
- 7,8-dihydropteroate + ATP + L-glutamate → ADP + dihydrofolic acid + H+ + phosphate in the cytoplasm. dihydrofolate synthase (EC 6.3.2.12), encoded by COBRAProtein683 [FOL3]. PMID 11731153.
- dihydrofolic acid + H+ + NADPH → NADP(+) + THF in the cytoplasm. dihydrofolate reductase (EC 1.5.1.3), encoded by COBRAProtein821 [DFR1].
- ATP + L-glutamate + THF ⇌ 5,6,7,8-tetrahydrofolyl-L-glutamic acid + ADP + H+ + phosphate in the cytoplasm. tetrahydrofolate:L-glutamate gamma-ligase (ADP-forming) (EC 6.3.2.17), encoded by COBRAProtein539 [RMA1] or COBRAProtein822 [MET7]. PMID 10799479, 21190580.
- dihydrofolic acid + H+ + NADPH → NADP(+) + THF in the mitochondrion. dihydrofolate reductase (EC 1.5.1.3), encoded by COBRAProtein821 [DFR1].
- 7,8-dihydroneopterin → 2-amino-6-(hydroxymethyl)-7,8-dihydropteridin-4-ol + glycolaldehyde in the mitochondrion. dihydroneopterin aldolase (EC 2.5.1.15, 2.7.6.3, 4.1.2.25), encoded by COBRAProtein738 [FOL1].
- 2-amino-6-(hydroxymethyl)-7,8-dihydropteridin-4-ol + ATP → (2-amino-4-hydroxy-7,8-dihydropteridin-6-yl)methyl trihydrogen diphosphate + AMP + H+ in the mitochondrion. 2-amino-4-hydroxy-6-hydroxymethyldihydropteridine diphosphokinase (EC 2.5.1.15, 2.7.6.3, 4.1.2.25), encoded by COBRAProtein738 [FOL1].
- (2-amino-4-hydroxy-7,8-dihydropteridin-6-yl)methyl trihydrogen diphosphate + 4-aminobenzoate → 7,8-dihydropteroate + diphosphate in the mitochondrion. dihydropteroate synthase (EC 2.5.1.15, 2.7.6.3, 4.1.2.25), encoded by COBRAProtein738 [FOL1].
- 2-amino-6-(hydroxymethyl)-7,8-dihydropteridin-4-ol + 4-aminobenzoate → 7,8-dihydropteroate + H2O in the mitochondrion. dihydropteroate synthase (EC 2.5.1.15, 2.7.6.3, 4.1.2.25), encoded by COBRAProtein738 [FOL1].
- GTP + H2O → 7,8-dihydroneopterin 3'-triphosphate + formate + H+ in the cytoplasm. GTP cyclohydrolase I (EC 3.5.4.16), encoded by COBRAProtein380 [FOL2].
- 7,8-dihydroneopterin 3'-triphosphate + 3 H2O → 7,8-dihydroneopterin + 2 H+ + 3 phosphate in the cytoplasm. alkaline phosphatase (dihydroneopterin) (EC 3.1.3.1, 3.1.3.54, 3.1.7.6), encoded by COBRAProtein224 [PHO8].
- GTP + 3 H2O → 2,5-diamino-4-hydroxy-6-(5-phosphoribosylamino)pyrimidine + diphosphate + formate + 2 H+ in the cytoplasm. GTP cyclohydrolase II (EC 3.5.4.25), encoded by COBRAProtein23 [RIB1].